One subsystem of Path2Models BMID000000142537, a genome-scale metabolic model of Escherichia coli (strain 'clone D i2'): 33 reactions and 44 genes.
The model assigns no subsystems; reactions are grouped by the KEGG pathway of their KEGG reaction, so a group may be only a fragment of its pathway. Arrows are two-way because the pipeline did not curate directions.

1. isocitrate hydro-lyase (cis-aconitate-forming), EC 4.2.1.3
   H2O + cis-aconitate(3-) <-> isocitrate(3-)  (intracellular)
   Genes: i02_0134 or i02_0815 or i02_1575
   KEGG R01900

2. isocitrate glyoxylate-lyase (succinate-forming), EC 4.1.3.1
   isocitrate(3-) <-> succinate(2-) + glyoxylate  (intracellular)
   Genes: i02_4562
   KEGG R00479

3. acetyl-CoA:glyoxylate C-acetyltransferase (thioester-hydrolysing, carboxymethyl-forming), EC 2.3.3.9, 4.1.3.2
   H2O + acetyl-CoA(4-) + glyoxylate <-> H(+) + CoA + (S)-malate  (intracellular)
   Genes: i02_3396 or i02_4561
   KEGG R00472

4. (S)-malate:NAD+ oxidoreductase, EC 1.1.1.299, 1.1.1.37, 1.1.1.38
   H(+) + NADH(2-) + oxaloacetate <-> NAD(+) + (S)-malate  (intracellular)
   Genes: i02_3674
   KEGG R00342

5. D-Glycerate:NAD+ 2-oxidoreductase, EC 1.1.1.26, 1.1.1.29, 1.1.1.79, 1.1.1.81
   H(+) + NADH(2-) + 3-hydroxypyruvate <-> D-glycerate + NAD(+)  (intracellular)
   Genes: i02_1181
   KEGG R01388

6. ATP:(R)-glycerate 3-phosphotransferase, EC 2.7.1.31
   H(+) + 3-phospho-D-glycerate + ADP <-> D-glycerate + ATP  (intracellular)
   Genes: i02_0604 or i02_3568
   KEGG R01514

7. D-Glycerate:NADP+ 2-oxidoreductase, EC 1.1.1.79, 1.1.1.81, 1.1.1.92
   H(+) + 3-hydroxypyruvate + NADPH <-> D-glycerate + NADP(+)  (intracellular)
   Genes: i02_1181
   KEGG R01392

8. (R)-Glycerate:NAD+ oxidoreductase, EC 1.1.1.-, 1.1.1.60
   H(+) + NADH(2-) + 2-hydroxy-3-oxopropanoate <-> D-glycerate + NAD(+)  (intracellular)
   Genes: i02_0600 or i02_3569
   KEGG R01745

9. (R)-Glycerate:NADP+ oxidoreductase, EC 1.1.1.60
   H(+) + 2-hydroxy-3-oxopropanoate + NADPH <-> D-glycerate + NADP(+)  (intracellular)
   Genes: i02_0600 or i02_3569
   KEGG R01747

10. glycolate:NADP+ oxidoreductase, EC 1.1.1.26, 1.1.1.79
   H(+) + NADPH + glyoxylate <-> glycolate + NADP(+)  (intracellular)
   Genes: i02_1181 or i02_3398 or i02_3399 or i02_3400
   KEGG R00465

11. Glycolate:oxygen 2-oxidoreductase, EC 1.1.3.-, 1.1.3.15
   hydrogen peroxide + glyoxylate <-> glycolate + dioxygen  (intracellular)
   Genes: i02_3398 or i02_3399 or i02_3400 or i02_1181
   KEGG R00475

12. glycolaldehyde:NAD+ oxidoreductase, EC 1.2.1.21
   H2O + glycolaldehyde + NAD(+) <-> 2 H(+) + NADH(2-) + glycolate  (intracellular)
   Genes: i02_1666
   KEGG R01333

13. 2-Phosphoglycolate phosphohydrolase, EC 3.1.3.18
   H2O + 2-phosphonatoglycolate(3-) <-> glycolate + phosphate  (intracellular)
   Genes: i02_3827
   KEGG R01334

14. Glycolate:NAD+ oxidoreductase, EC 1.1.1.26, 1.1.1.29, 1.1.1.79
   H(+) + NADH(2-) + glyoxylate <-> glycolate + NAD(+)  (intracellular)
   Genes: i02_1181 or i02_3398 or i02_3399 or i02_3400
   KEGG R00717

15. glycolate:acceptor 2-oxidoreductase, EC 1.1.99.14
   AH2 + glyoxylate <-> glycolate + an oxidized electron acceptor  (intracellular)
   Genes: i02_1181 or i02_3398 or i02_3399 or i02_3400
   KEGG R00476

16. Formate:NAD+ oxidoreductase, EC 1.2.1.2
   formate + NAD(+) <-> NADH(2-) + CO(2)  (intracellular)
   Genes: i02_1730 or i02_1731 or i02_4437 or i02_4438
   KEGG R00519

17. oxalyl-CoA carboxy-lyase (formyl-CoA-forming), EC 4.1.1.8
   H(+) + oxalyl-CoA(5-) <-> CO(2) + formyl-CoA(4-)  (intracellular)
   Genes: i02_2707
   KEGG R01908

18. glyoxylate carboxy-lyase (dimerizing; tartronate-semialdehyde-forming), EC 4.1.1.47
   H(+) + 2 glyoxylate <-> CO(2) + 2-hydroxy-3-oxopropanoate  (intracellular)
   Genes: i02_0598
   KEGG R00013

19. hydroxypyruvate aldose-ketose-isomerase, EC 5.3.1.22
   3-hydroxypyruvate <-> 2-hydroxy-3-oxopropanoate  (intracellular)
   Genes: i02_0599
   KEGG R01394

20. glycine synthase, EC 1.4.4.2, 1.8.1.4, 2.1.2.10
   glycine + (6S)-5,6,7,8-tetrahydrofolate + NAD(+) <-> NADH(2-) + CO(2) + NH4(+) + (6R)-5,10-methylenetetrahydrofolate  (intracellular)
   Genes: i02_3204 or i02_3205
   KEGG R01221

21. 5,10-Methylenetetrahydrofolate:glycine hydroxymethyltransferase, EC 2.1.2.1
   (6R)-5,10-methylenetetrahydrofolate + H2O + glycine <-> L-serine + (6S)-5,6,7,8-tetrahydrofolate  (intracellular)
   Genes: i02_2868 or i02_3205
   KEGG R00945

22. L-Serine:glyoxylate aminotransferase, EC 2.6.1.45
   L-serine + glyoxylate <-> glycine + 3-hydroxypyruvate  (intracellular)
   Genes: i02_2868
   KEGG R00588

23. 10-Formyltetrahydrofolate amidohydrolase, EC 3.5.1.10
   H2O + 10-formyltetrahydrofolate(2-) <-> H(+) + formate + (6S)-5,6,7,8-tetrahydrofolate  (intracellular)
   Genes: i02_1527
   KEGG R00944

24. 1,2-Ethanediol:NAD+ oxidoreductase, EC 1.1.1.77
   H(+) + NADH(2-) + glycolaldehyde <-> ethylene glycol + NAD(+)  (intracellular)
   Genes: i02_3091
   KEGG R01781

25. L-Glutamate:ammonia ligase (ADP-forming), EC 6.3.1.2
   H(+) + L-glutamine zwitterion + ADP + phosphate <-> NH4(+) + ATP + L-glutamate  (intracellular)
   Genes: i02_4412 or i02_0581 or i02_1768
   KEGG R00253

26. hydrogen-peroxide:hydrogen-peroxide oxidoreductase, EC 1.11.1.21, 1.11.1.6
   2 H2O + dioxygen <-> 2 hydrogen peroxide  (intracellular)
   Genes: i02_1951
   KEGG R00009

27. D-Ribulose 1,5-bisphosphate oxygenase, EC 4.1.1.-, 4.1.1.39
   2 H(+) + 3-phospho-D-glycerate + 2-phosphonatoglycolate(3-) <-> D-ribulose 1,5-bisphosphate(4-) + dioxygen  (intracellular)
   Genes: i02_3428 or i02_4366
   KEGG R03140

28. 4-hydroxy-2-oxoglutarate glyoxylate-lyase (pyruvate-forming), EC 4.1.1.3, 4.1.2.14, 4.1.3.16
   pyruvate + glyoxylate <-> 4-hydroxy-2-oxoglutarate(2-)  (intracellular)
   Genes: i02_2079
   KEGG R00470

29. citrate hydro-lyase (cis-aconitate-forming), EC 4.2.1.3, 4.2.1.4
   H2O + cis-aconitate(3-) <-> citrate  (intracellular)
   Genes: i02_0134 or i02_0815 or i02_1575
   KEGG R01325

30. acetyl-CoA:oxaloacetate C-acetyltransferase (thioester-hydrolysing), EC 2.3.3.1, 2.3.3.3, 4.1.3.7
   H2O + acetyl-CoA(4-) + oxaloacetate <-> H(+) + CoA + citrate  (intracellular)
   Genes: i02_0767 or i02_0675 or i02_0676
   KEGG R00351

31. Acetyl-CoA:acetyl-CoA C-acetyltransferase, EC 2.3.1.16, 2.3.1.9
   CoA + acetoacetyl-CoA(4-) <-> 2 acetyl-CoA(4-)  (intracellular)
   Genes: i02_2565 or i02_3160
   KEGG R00238

32. (R)-Methylmalonyl-CoA CoA-carbonylmutase, EC 5.4.99.2
   succinyl-CoA(5-) <-> (R)-methylmalonyl-CoA(5-)  (intracellular)
   Genes: i02_3219
   KEGG R00833

33. (R,R)-tartrate hydro-lyase (oxaloacetate-forming), EC 4.2.1.32, 4.2.1.81
   H2O + oxaloacetate <-> L-tartrate  (intracellular)
   Genes: i02_3507 or i02_3508
   KEGG R00339

Subsystem: Glyoxylate and dicarboxylate metabolism